144 (SBRG/bigg_models): Transport, Outer Membrane Porin (part 2 of 2)
Organism: an organism or community that the file does not name
271 reactions and 6 genes.

reaction | equation | compartment | EC | gene rule | PMID
GLYC3Ptex: Glycerol-3-phosphate transport via diffusion (extracellular to periplasm) | Glycerol 3-phosphate [extracellular] <=> Glycerol 3-phosphate [periplasm] | several | - | ECS88_0276 or ECS88_0957 or ECS88_1492 or ECS88_2364 | -
GLYCAtex: D-glycerate transport via diffusion (extracellular to periplasm) | (R)-Glycerate [extracellular] <=> (R)-Glycerate [periplasm] | several | - | ECS88_0276 or ECS88_0957 or ECS88_1492 or ECS88_2364 | -
GLYCLTtex: Glycolate transport via diffusion (extracellular to periplasm) | Glycolate [extracellular] <=> Glycolate [periplasm] | several | - | ECS88_0276 or ECS88_0957 or ECS88_1492 or ECS88_2364 | -
GLYCtex: Glycerol transport via diffusion (extracellular to periplasm) | Glycerol [extracellular] <=> Glycerol [periplasm] | several | - | ECS88_0276 or ECS88_0957 or ECS88_1492 or ECS88_2364 | -
GLYtex: Glycine transport via diffusion (extracellular to periplasm) | Glycine [extracellular] <=> Glycine [periplasm] | several | - | ECS88_0276 or ECS88_0957 or ECS88_1492 or ECS88_2364 | -
GMPtex: GMP transport via diffusion (extracellular to periplasm) | GMP [extracellular] <=> GMP [periplasm] | several | - | ECS88_1492 or ECS88_2364 or ECS88_0276 or ECS88_0957 | -
GSNtex: Guanosine transport via diffusion (extracellular to periplasm) | Guanosine [extracellular] <=> Guanosine [periplasm] | several | - | ECS88_0276 or ECS88_0957 or ECS88_1492 or ECS88_2364 | -
GTHOXtex: Glutathione (ox) transport via diffusion (extracellular to periplasm) | Oxidized glutathione [extracellular] <=> Oxidized glutathione [periplasm] | several | - | ECS88_0276 or ECS88_0957 or ECS88_1492 or ECS88_2364 | -
GTHRDtex: Glutathione transport via diffusion (extracellular to periplasm) | Reduced glutathione [extracellular] <=> Reduced glutathione [periplasm] | several | - | ECS88_0276 or ECS88_0957 or ECS88_1492 or ECS88_2364 | -
GTPtex: GTP transport via diffusion (extracellular to periplasm) | GTP [extracellular] <=> GTP [periplasm] | several | - | ECS88_0276 or ECS88_0957 or ECS88_1492 or ECS88_2364 | -
H2O2tex: Hydrogen peroxide transport via diffusion (external) | Hydrogen peroxide [extracellular] <=> Hydrogen peroxide [periplasm] | several | - | ECS88_0276 or ECS88_0957 or ECS88_1492 or ECS88_2364 | -
H2Otex: H2O transport via diffusion (extracellular to periplasm) | H2O [extracellular] <=> H2O [periplasm] | several | - | ECS88_0978 or ECS88_2364 or ECS88_0276 or ECS88_1461 or ECS88_1492 or ECS88_0957 (can also be spontaneous) | -
H2Stex: H2s transport via diffusion (extracellular to periplasm) | Hydrogen sulfide [extracellular] <=> Hydrogen sulfide [periplasm] | several | - | ECS88_0276 or ECS88_0957 or ECS88_1492 or ECS88_2364 | -
H2tex: Hydrogen transport via diffusion (extracellular to periplasm) | H2 [extracellular] <=> H2 [periplasm] | several | - | ECS88_0276 or ECS88_0957 or ECS88_1492 or ECS88_2364 | -
HCINNMtex: 3-hydroxycinnamic acid transport via diffusion (extracellular to periplasm) | 3-hydroxycinnamic acid [extracellular] <=> 3-hydroxycinnamic acid [periplasm] | several | - | ECS88_0276 or ECS88_0957 or ECS88_1492 or ECS88_2364 | -
HG2tex: Mercury (Hg+2) transport via diffusion (extracellular to periplasm) | Hg2+ [extracellular] <=> Hg2+ [periplasm] | several | - | ECS88_0276 or ECS88_0957 or ECS88_1492 or ECS88_2364 | -
HIStex: L-histidine transport via diffusion (extracellular to periplasm) | L-Histidine [extracellular] <=> L-Histidine [periplasm] | several | - | ECS88_0276 or ECS88_0957 or ECS88_1492 or ECS88_2364 | -
HOMtex: L-homoserine transport via diffusion (extracellular to periplasm) | L-Homoserine [extracellular] <=> L-Homoserine [periplasm] | several | - | ECS88_0276 or ECS88_0957 or ECS88_1492 or ECS88_2364 | -
HPPPNtex: 3-(3-hydroxyphenyl)propionate transport via diffusion (extracellular to periplasm) | 3-(3-hydroxy-phenyl)propionate [extracellular] <=> 3-(3-hydroxy-phenyl)propionate [periplasm] | several | - | ECS88_0957 or ECS88_1492 or ECS88_2364 or ECS88_0276 | -
HXAtex: Hexanoate transport via diffusion (extracellular to periplasm) | Hexanoate (n-C6:0) [extracellular] <=> Hexanoate (n-C6:0) [periplasm] | several | - | ECS88_2364 or ECS88_0276 or ECS88_0957 or ECS88_1492 | -
HYXNtex: Hypoxanthine transport via diffusion (extracellular to periplasm) | Hypoxanthine [extracellular] <=> Hypoxanthine [periplasm] | several | - | ECS88_0276 or ECS88_0957 or ECS88_1492 or ECS88_2364 | -
Htex: Proton transport via diffusion (extracellular to periplasm) | H+ [extracellular] <=> H+ [periplasm] | several | - | ECS88_0957 or ECS88_1492 or ECS88_2364 or ECS88_0276 | -
IDONtex: L-idonate transport via diffusion (extracellular to periplasm) | L-Idonate [extracellular] <=> L-Idonate [periplasm] | several | - | ECS88_0276 or ECS88_0957 or ECS88_1492 or ECS88_2364 | -
ILEtex: L-isoleucine transport via diffusion (extracellular to periplasm) | L-Isoleucine [extracellular] <=> L-Isoleucine [periplasm] | several | - | ECS88_0276 or ECS88_0957 or ECS88_1492 or ECS88_2364 | -
IMPtex: IMP transport via diffusion (extracellular to periplasm) | IMP [extracellular] <=> IMP [periplasm] | several | - | ECS88_0276 or ECS88_0957 or ECS88_1492 or ECS88_2364 | -
INDOLEtex: Indole transport via diffusion (extracellular to periplasm) | Indole [extracellular] <=> Indole [periplasm] | several | - | ECS88_0276 or ECS88_0957 or ECS88_1492 or ECS88_2364 | -
INSTtex: Inositol transport via diffusion (extracellular to periplasm) | myo-Inositol [extracellular] <=> myo-Inositol [periplasm] | several | - | ECS88_0276 or ECS88_0957 or ECS88_1492 or ECS88_2364 | -
ISETACtex: Isethionate transport via diffusion (extracellular to periplasm) | Isethionic acid [extracellular] <=> Isethionic acid [periplasm] | several | - | ECS88_0276 or ECS88_0957 or ECS88_1492 or ECS88_2364 | -
Ktex: Potassium transport via diffusion (extracellular to periplasm) | potassium [extracellular] <=> potassium [periplasm] | several | - | ECS88_0276 or ECS88_0957 or ECS88_1492 or ECS88_2364 | -
L-LACtex | L-Lactate [extracellular] <=> L-Lactate [periplasm] | several | - | ECS88_0957 or ECS88_1492 or ECS88_2364 or ECS88_0276 | -
LALADGLUtex: L-alanyl-D-glutamate transport via diffusion (extracellular to periplasm) | L-alanine-D-glutamate [extracellular] <=> L-alanine-D-glutamate [periplasm] | several | - | ECS88_2364 or ECS88_1492 or ECS88_0276 or ECS88_0957 | -
LALALGLUtex: L-alanyl-L-glutamate transport via diffusion (extracellular to periplasm) | L-alanine-L-glutamate [extracellular] <=> L-alanine-L-glutamate [periplasm] | several | - | ECS88_2364 or ECS88_1492 or ECS88_0276 or ECS88_0957 | -
LCTStex: Lactose transport via diffusion (extracellular to periplasm) | Lactose [extracellular] <=> Lactose [periplasm] | several | - | ECS88_0276 or ECS88_0957 or ECS88_1492 or ECS88_2364 | -
LEUtex: L-leucine transport via diffusion (extracellular to periplasm) | L-Leucine [extracellular] <=> L-Leucine [periplasm] | several | - | ECS88_0276 or ECS88_0957 or ECS88_1492 or ECS88_2364 | -
LIPOtex: Lipoate transport via diffusion (extracellular to periplasm) | Lipoate [extracellular] <=> Lipoate [periplasm] | several | - | ECS88_1492 or ECS88_2364 or ECS88_0957 or ECS88_0276 | -
LYStex: L-lysine transport via diffusion (extracellular to periplasm) | L-Lysine [extracellular] <=> L-Lysine [periplasm] | several | - | ECS88_0276 or ECS88_0957 or ECS88_1492 or ECS88_2364 | -
LYXtex: L-Lyxose transport via diffusion (extracellular to periplasm) | L-Lyxose [extracellular] <=> L-Lyxose [periplasm] | several | - | ECS88_0276 or ECS88_0957 or ECS88_1492 or ECS88_2364 | -
MALDtex: D-Malate transport via diffusion (extracellular to periplasm) | D-Malate [extracellular] <=> D-Malate [periplasm] | several | - | ECS88_2364 or ECS88_1492 or ECS88_0276 or ECS88_0957 | -
MALtex: Malate transport via diffusion (extracellular to periplasm) | L-Malate [extracellular] <=> L-Malate [periplasm] | several | - | ECS88_0276 or ECS88_0957 or ECS88_1492 or ECS88_2364 | -
MAN6Ptex: Mannose 6-phosphate transport via diffusion (extracellular to periplasm) | D-Mannose 6-phosphate [extracellular] <=> D-Mannose 6-phosphate [periplasm] | several | - | ECS88_0276 or ECS88_0957 or ECS88_1492 or ECS88_2364 | -
MANGLYCtex: 2-O-alpha-mannosyl-D-glycerate transport via diffusion (extracellular to periplasm) | 2(alpha-D-Mannosyl)-D-glycerate [extracellular] <=> 2(alpha-D-Mannosyl)-D-glycerate [periplasm] | several | - | ECS88_0276 or ECS88_0957 or ECS88_1492 or ECS88_2364 | -
MANtex: D-mannose transport via diffusion (extracellular to periplasm) | D-Mannose [extracellular] <=> D-Mannose [periplasm] | several | - | ECS88_0276 or ECS88_0957 or ECS88_1492 or ECS88_2364 | -
MELIBtex: Melibiose transport via diffusion (extracellular to periplasm) | Melibiose [extracellular] <=> Melibiose [periplasm] | several | - | ECS88_0276 or ECS88_0957 or ECS88_1492 or ECS88_2364 | -
MEOHtex: Methanol transport via diffusion (extracellular to periplasm) | Methanol [extracellular] <=> Methanol [periplasm] | several | - | ECS88_1492 or ECS88_0957 or ECS88_2364 or ECS88_0276 | -
METDtex: D-methionine transport via diffusion (extracellular to periplasm) | D-Methionine [extracellular] <=> D-Methionine [periplasm] | several | - | ECS88_0276 or ECS88_0957 or ECS88_1492 or ECS88_2364 | -
METSOX1tex: L-methionine S-oxide diffusion (extracellular) | L-Methionine Sulfoxide [extracellular] <=> L-Methionine Sulfoxide [periplasm] | several | - | ECS88_0276 or ECS88_0957 or ECS88_1492 or ECS88_2364 | -
METSOX2tex: L-methionine R-oxide diffusion (extracellular) | L-methionine-R-sulfoxide [extracellular] <=> L-methionine-R-sulfoxide [periplasm] | several | - | ECS88_0276 or ECS88_0957 or ECS88_1492 or ECS88_2364 | -
METtex: L-methionine transport via diffusion (extracellular to periplasm) | L-Methionine [extracellular] <=> L-Methionine [periplasm] | several | - | ECS88_0276 or ECS88_0957 or ECS88_1492 or ECS88_2364 | -
MG2tex: Magnesium (Mg+2) transport via diffusion (extracellular to periplasm) | magnesium [extracellular] <=> magnesium [periplasm] | several | - | ECS88_0276 or ECS88_0957 or ECS88_1492 or ECS88_2364 | -
MINCYCtex: Minocycline transport via diffusion (extracellular to periplasm) | minocycline [extracellular] <=> minocycline [periplasm] | several | - | ECS88_1492 or ECS88_2364 or ECS88_0957 or ECS88_0276 | -
MMETtex: S-methyl-L-methionine transport via diffusion (extracellular to periplasm) | S-Methyl-L-methionine [extracellular] <=> S-Methyl-L-methionine [periplasm] | several | - | ECS88_0276 or ECS88_0957 or ECS88_1492 or ECS88_2364 | -
MNLtex: Mannitol transport via diffusion (extracellular to periplasm) | D-Mannitol [extracellular] <=> D-Mannitol [periplasm] | several | - | ECS88_0276 or ECS88_0957 or ECS88_1492 or ECS88_2364 | -
MNtex: Manganese (Mn+2) transport via diffusion (extracellular to periplasm) | Mn2+ [extracellular] <=> Mn2+ [periplasm] | several | - | ECS88_0276 or ECS88_0957 or ECS88_1492 or ECS88_2364 | -
MOBDtex: Molybdate transport via diffusion (extracellular to periplasm) | Molybdate [extracellular] <=> Molybdate [periplasm] | several | - | ECS88_0276 or ECS88_0957 or ECS88_1492 or ECS88_2364 | -
MSO3tex: Methanesulfonate transport via diffusion (extracellular to periplasm) | methanesulfonate [extracellular] <=> methanesulfonate [periplasm] | several | - | ECS88_0276 or ECS88_0957 or ECS88_1492 or ECS88_2364 | -
N2Otex: Nitrious oxide transport via diffusion (extracellular to periplasm) | Nitrous oxide [extracellular] <=> Nitrous oxide [periplasm] | several | - | ECS88_0276 or ECS88_0957 or ECS88_1492 or ECS88_2364 | -
NACtex: Nicotinic acid transport via diffusion (extracellular to periplasm) | Nicotinate [extracellular] <=> Nicotinate [periplasm] | several | - | ECS88_0276 or ECS88_0957 or ECS88_1492 or ECS88_2364 | -
NAtex: Sodium transport via diffusion (extracellular to periplasm) | Sodium [extracellular] <=> Sodium [periplasm] | several | - | ECS88_0276 or ECS88_0957 or ECS88_1492 or ECS88_2364 | -
NH4tex: Ammonia transport via diffusion (extracellular to periplasm) | Ammonium [extracellular] <=> Ammonium [periplasm] | several | - | ECS88_0276 or ECS88_0957 or ECS88_1492 or ECS88_2364 | -
NI2tex: Nickel transport via diffusion (extracellular to periplasm) | nickel [extracellular] <=> nickel [periplasm] | several | - | ECS88_0276 or ECS88_0957 or ECS88_1492 or ECS88_2364 | -
NMNtex: NMN transport via diffusion (extracellular to periplasm) | NMN [extracellular] <=> NMN [periplasm] | several | - | ECS88_0276 or ECS88_0957 or ECS88_1492 or ECS88_2364 | -
NO2tex: Nitrite transport via diffusion (extracellular to periplasm) | Nitrite [extracellular] <=> Nitrite [periplasm] | several | - | ECS88_0276 or ECS88_0957 or ECS88_1492 or ECS88_2364 | -
NO3tex: Nitrate transport via diffusion (extracellular to periplasm) | Nitrate [extracellular] <=> Nitrate [periplasm] | several | - | ECS88_1492 or ECS88_0276 or ECS88_0957 or ECS88_2364 | -
NOtex: Nitric oxide transport via diffusion (extracellular to periplasm) | Nitric oxide [extracellular] <=> Nitric oxide [periplasm] | several | - | ECS88_0276 or ECS88_0957 or ECS88_1492 or ECS88_2364 | -
O2Stex: Superoxide anion transport via diffusion (extracellular to periplasm) | Superoxide anion [extracellular] <=> Superoxide anion [periplasm] | several | - | ECS88_1492 or ECS88_2364 or ECS88_0276 or ECS88_0957 | -
O2tex: Oxygen transport via diffusion (extracellular to periplasm) | O2 [extracellular] <=> O2 [periplasm] | several | - | ECS88_0276 or ECS88_0957 or ECS88_1492 or ECS88_2364 | -
OCTAtex: Octanoate transport via diffusion (extracellular to periplasm) | octanoate (n-C8:0) [extracellular] <=> octanoate (n-C8:0) [periplasm] | several | - | ECS88_0276 or ECS88_0957 or ECS88_1492 or ECS88_2364 | -
ORNtex: Ornithine transport via diffusion (extracellular to periplasm) | Ornithine [extracellular] <=> Ornithine [periplasm] | several | - | ECS88_0276 or ECS88_0957 or ECS88_1492 or ECS88_2364 | -
OROTtex: Orotate transport via diffusion (extracellular to periplasm) | Orotate [extracellular] <=> Orotate [periplasm] | several | - | ECS88_2364 or ECS88_1492 or ECS88_0957 or ECS88_0276 | -
PACALDtex: Phenethylacetaldehyde transport via diffusion (extracellular to periplasm) | Phenylacetaldehyde [extracellular] <=> Phenylacetaldehyde [periplasm] | several | - | ECS88_0276 or ECS88_0957 or ECS88_1492 or ECS88_2364 | -
PEAMNtex: Phenethylamine transport via diffusion (extracellular to periplasm) | Phenethylamine [extracellular] <=> Phenethylamine [periplasm] | several | - | ECS88_0276 or ECS88_0957 or ECS88_1492 or ECS88_2364 | -
PHEtex: L-phenylalanine transport via diffusion (extracellular to periplasm) | L-Phenylalanine [extracellular] <=> L-Phenylalanine [periplasm] | several | - | ECS88_0276 or ECS88_0957 or ECS88_1492 or ECS88_2364 | -
PItex: Phosphate transport via diffusion (extracellular to periplasm) | Phosphate [extracellular] <=> Phosphate [periplasm] | several | - | ECS88_0276 or ECS88_0957 or ECS88_1492 or ECS88_2364 | -
PNTOtex: Pantothenate transport via diffusion (extracellular to periplasm) | (R)-Pantothenate [extracellular] <=> (R)-Pantothenate [periplasm] | several | - | ECS88_0276 or ECS88_0957 or ECS88_1492 or ECS88_2364 | -
PPALtex: Propanal transport via diffusion (extracellular to periplasm) | Propanal [extracellular] <=> Propanal [periplasm] | several | - | ECS88_0276 or ECS88_0957 or ECS88_1492 or ECS88_2364 | -
PPAtex: Propionate transport via diffusion | Propionate (n-C3:0) [extracellular] <=> Propionate (n-C3:0) [periplasm] | several | - | ECS88_1492 or ECS88_0957 or ECS88_2364 or ECS88_0276 | -
PPPNtex: 3-phenylpropionate transport via diffusion (extracellular to periplasm) | Phenylpropanoate [extracellular] <=> Phenylpropanoate [periplasm] | several | - | ECS88_0276 or ECS88_0957 or ECS88_1492 or ECS88_2364 | -
PPTtex: Phosphonate transport via diffusion (extracellular to periplasm) | Phosphonate [extracellular] <=> Phosphonate [periplasm] | several | - | ECS88_0276 or ECS88_0957 or ECS88_1492 or ECS88_2364 | -
PROGLYtex: L-Prolinylglycine transport via diffusion (extracellular to periplasm) | L-Prolinylglycine [extracellular] <=> L-Prolinylglycine [periplasm] | several | - | ECS88_0276 or ECS88_0957 or ECS88_1492 or ECS88_2364 | -
PROtex: L-proline transport via diffusion (extracellular to periplasm) | L-Proline [extracellular] <=> L-Proline [periplasm] | several | - | ECS88_1492 or ECS88_2364 or ECS88_0276 or ECS88_0957 | -
PSCLYStex: Psicoselysine transporter via diffusion (extracellular) | psicoselysine [extracellular] <=> psicoselysine [periplasm] | several | - | ECS88_2364 or ECS88_1492 or ECS88_0276 or ECS88_0957 | -
PSERtex: Phospho-L-serine transport via diffusion (extracellular to periplasm) | O-Phospho-L-serine [extracellular] <=> O-Phospho-L-serine [periplasm] | several | - | ECS88_0276 or ECS88_0957 or ECS88_1492 or ECS88_2364 | -
PTRCtex: Putrescine transport via diffusion (extracellular to periplasm) | Putrescine [extracellular] <=> Putrescine [periplasm] | several | - | ECS88_0276 or ECS88_0957 or ECS88_1492 or ECS88_2364 | -
PYDAMtex: Pyridoxamine transport via diffusion (extracellular) | Pyridoxamine [extracellular] <=> Pyridoxamine [periplasm] | several | - | ECS88_2364 or ECS88_0957 or ECS88_1492 or ECS88_0276 | -
PYDXNtex: Pyridoxine transport via diffusion (extracellular) | Pyridoxine [extracellular] <=> Pyridoxine [periplasm] | several | - | ECS88_2364 or ECS88_0957 or ECS88_1492 or ECS88_0276 | -
PYDXtex: Pyridoxal transport via diffusion (extracellular) | Pyridoxal [extracellular] <=> Pyridoxal [periplasm] | several | - | ECS88_2364 or ECS88_0957 or ECS88_1492 or ECS88_0276 | -
PYRtex: Pyruvate transport via diffusion (extracellular to periplasm) | Pyruvate [extracellular] <=> Pyruvate [periplasm] | several | - | ECS88_0276 or ECS88_0957 or ECS88_1492 or ECS88_2364 | -
QUIN2tex: Quinate transport via diffusion (extracellular to periplasm) | Quinate [extracellular] <=> Quinate [periplasm] | several | - | ECS88_2364 or ECS88_1492 or ECS88_0276 or ECS88_0957 | -
R5Ptex: Ribose 5-phosphate transport via diffusion (extracellular to periplasm) | alpha-D-Ribose 5-phosphate [extracellular] <=> alpha-D-Ribose 5-phosphate [periplasm] | several | - | ECS88_0276 or ECS88_0957 or ECS88_1492 or ECS88_2364 | -
RIBtex: Ribose transport via diffusion (extracellular to periplasm) | D-Ribose [extracellular] <=> D-Ribose [periplasm] | several | - | ECS88_0276 or ECS88_0957 or ECS88_1492 or ECS88_2364 | -
RMNtex: L-rhamnose transport via diffusion (extracellular to periplasm) | L-Rhamnose [extracellular] <=> L-Rhamnose [periplasm] | several | - | ECS88_2364 or ECS88_0276 or ECS88_0957 or ECS88_1492 | -
SBTtex: D-sorbitol transport via diffusion (extracellular to periplasm) | D-Sorbitol [extracellular] <=> D-Sorbitol [periplasm] | several | - | ECS88_0276 or ECS88_0957 or ECS88_1492 or ECS88_2364 | -
SELtex: Selenate transport via diffusion (extracellular to periplasm) | Selenate [extracellular] <=> Selenate [periplasm] | several | - | ECS88_1492 or ECS88_0957 or ECS88_2364 or ECS88_0276 | -
SERtex: L-serine transport via diffusion (extracellular to periplasm) | L-Serine [extracellular] <=> L-Serine [periplasm] | several | - | ECS88_0276 or ECS88_0957 or ECS88_1492 or ECS88_2364 | -
SKMtex: Shikimate transport via diffusion (extracellular to periplasm) | Shikimate [extracellular] <=> Shikimate [periplasm] | several | - | ECS88_0276 or ECS88_0957 or ECS88_1492 or ECS88_2364 | -
SLNTtex: Selenite transport via diffusion (extracellular to periplasm) | selenite [extracellular] <=> selenite [periplasm] | several | - | ECS88_1492 or ECS88_0957 or ECS88_2364 or ECS88_0276 | -
SO2tex: SO2 transport via diffusion (extracellular to periplasm) | sulfur dioxide [extracellular] <=> sulfur dioxide [periplasm] | several | - | ECS88_0276 or ECS88_0957 or ECS88_1492 or ECS88_2364 | -
SO3tex: Sulfite transport via diffusion (extracellular to periplasm) | Sulfite [extracellular] <=> Sulfite [periplasm] | several | - | ECS88_0276 or ECS88_0957 or ECS88_1492 or ECS88_2364 | -
SO4tex: Sulfate transport via diffusion (extracellular to periplasm) | Sulfate [extracellular] <=> Sulfate [periplasm] | several | - | ECS88_0276 or ECS88_0957 or ECS88_1492 or ECS88_2364 | -
SPMDtex: Spermidine transport via diffusion (extracellular to periplasm) | Spermidine [extracellular] <=> Spermidine [periplasm] | several | - | ECS88_0276 or ECS88_0957 or ECS88_1492 or ECS88_2364 | -
SUCCtex: Succinate transport via diffusion (extracellular to periplasm) | Succinate [extracellular] <=> Succinate [periplasm] | several | - | ECS88_0276 or ECS88_0957 or ECS88_1492 or ECS88_2364 | -
SUCRtex: Sucrose transport transport via diffusion (extracellular to periplasm) | Sucrose [extracellular] <=> Sucrose [periplasm] | several | - | ECS88_0276 or ECS88_0957 or ECS88_1492 or ECS88_2364 | -
SULFACtex: Sulfoaceate transport via diffusion (extracellular to periplasm) | sulfoacetate [extracellular] <=> sulfoacetate [periplasm] | several | - | ECS88_1492 or ECS88_2364 or ECS88_0276 or ECS88_0957 | -
TARTRDtex: D-tartrate transport via diffusion (extracellular to periplasm) | D-tartrate [extracellular] <=> D-tartrate [periplasm] | several | - | ECS88_1492 or ECS88_2364 or ECS88_0276 or ECS88_0957 | -
TARTRtex: Tartrate transport via diffusion (extracellular to periplasm) | L-tartrate [extracellular] <=> L-tartrate [periplasm] | several | - | ECS88_0276 or ECS88_0957 or ECS88_1492 or ECS88_2364 | -
TAURtex: Taurine transport via diffusion (extracellular to periplasm) | Taurine [extracellular] <=> Taurine [periplasm] | several | - | ECS88_0276 or ECS88_0957 or ECS88_1492 or ECS88_2364 | -
TCYNTtex: Thiocyanate transport via diffusion (extracellular to periplasm) | Thiocyanate [extracellular] <=> Thiocyanate [periplasm] | several | - | ECS88_0276 or ECS88_0957 or ECS88_1492 or ECS88_2364 | -
THMDtex: Thymidine transport via diffusion (extracellular to periplasm) | Thymidine [extracellular] <=> Thymidine [periplasm] | several | - | ECS88_0276 or ECS88_0957 or ECS88_1492 or ECS88_2364 | -
THMtex: Thiamine transport via diffusion (extracellular to periplasm) | Thiamin [extracellular] <=> Thiamin [periplasm] | several | - | ECS88_0276 or ECS88_0957 or ECS88_1492 or ECS88_2364 | -
THRPtex: Phospho-L-threonine transport via diffusion (extracellular to periplasm) | L-Threonine O-3-phosphate [extracellular] <=> L-Threonine O-3-phosphate [periplasm] | several | - | ECS88_0276 or ECS88_0957 or ECS88_1492 or ECS88_2364 | -
THRtex: L-threonine transport via diffusion (extracellular to periplasm) | L-Threonine [extracellular] <=> L-Threonine [periplasm] | several | - | ECS88_0276 or ECS88_0957 or ECS88_1492 or ECS88_2364 | -
THYMtex: Thymine transport via diffusion (extracellular to periplasm) | Thymine [extracellular] <=> Thymine [periplasm] | several | - | ECS88_0957 or ECS88_1492 or ECS88_2364 or ECS88_0276 | -
TMAOtex: Trimethylamine N-oxide transport via diffusion (extracellular to periplasm) | Trimethylamine N-oxide [extracellular] <=> Trimethylamine N-oxide [periplasm] | several | - | ECS88_0276 or ECS88_0957 or ECS88_1492 or ECS88_2364 | -
TMAtex: Trimethylamine transport via diffusion (extracellular to periplasm) | trimethylamine [extracellular] <=> trimethylamine [periplasm] | several | - | ECS88_0276 or ECS88_0957 or ECS88_1492 or ECS88_2364 | -
TREtex: Trehalose transport via diffusion (extracellular to periplasm) | Trehalose [extracellular] <=> Trehalose [periplasm] | several | - | ECS88_0276 or ECS88_0957 or ECS88_1492 or ECS88_2364 | -
TRPtex: L-tryptophan transport via diffusion (extracellular to periplasm) | L-Tryptophan [extracellular] <=> L-Tryptophan [periplasm] | several | - | ECS88_0276 or ECS88_0957 or ECS88_1492 or ECS88_2364 | -
TSULtex: Thiosulfate transport via diffusion (extracellular to periplasm) | Thiosulfate [extracellular] <=> Thiosulfate [periplasm] | several | - | ECS88_0276 or ECS88_0957 or ECS88_1492 or ECS88_2364 | -
TTRCYCtex: Tetracycline transport via diffusion (extracellular to periplasm) | tetracycline [extracellular] <=> tetracycline [periplasm] | several | - | ECS88_1492 or ECS88_2364 or ECS88_0957 or ECS88_0276 | -
TUNGStex: Tungstate transport via diffusion (extracellular to periplasm) | tungstate [extracellular] <=> tungstate [periplasm] | several | - | ECS88_2364 or ECS88_1492 or ECS88_0276 or ECS88_0957 | -
TYMtex: Tyramine transport via diffusion (extracellular to periplasm) | Tyramine [extracellular] <=> Tyramine [periplasm] | several | - | ECS88_0276 or ECS88_0957 or ECS88_1492 or ECS88_2364 | -
TYRPtex: Phopho-L-tyrosine transport via diffusion (extracellular to periplasm) | Phosphotyrosine [extracellular] <=> Phosphotyrosine [periplasm] | several | - | ECS88_2364 or ECS88_0276 or ECS88_0957 or ECS88_1492 | -
TYRtex: L-tyrosine transport via diffusion (extracellular to periplasm) | L-Tyrosine [extracellular] <=> L-Tyrosine [periplasm] | several | - | ECS88_0276 or ECS88_0957 or ECS88_1492 or ECS88_2364 | -
UACGAMtex: UDP-N-acetyl-D-glucosamine transport via diffusion (extracellular to periplasm) | UDP-N-acetyl-D-glucosamine [extracellular] <=> UDP-N-acetyl-D-glucosamine [periplasm] | several | - | ECS88_0276 or ECS88_0957 or ECS88_1492 or ECS88_2364 | -
UDPACGALtex: UDP-N-acetyl-D-galactosamine transport via diffusion (extracellular to periplasm) | UDP-N-acetyl-D-galactosamine [extracellular] <=> UDP-N-acetyl-D-galactosamine [periplasm] | several | - | ECS88_0276 or ECS88_0957 or ECS88_1492 or ECS88_2364 | -
UDPGALtex: UDPgalactose transport via diffusion (extracellular to periplasm) | UDPgalactose [extracellular] <=> UDPgalactose [periplasm] | several | - | ECS88_0276 or ECS88_0957 or ECS88_1492 or ECS88_2364 | -
UDPGLCURtex: UDP-D-glucuronate transport via diffusion (extracellular to periplasm) | UDP-D-glucuronate [extracellular] <=> UDP-D-glucuronate [periplasm] | several | - | ECS88_0276 or ECS88_0957 or ECS88_1492 or ECS88_2364 | -
UDPGtex: UDPglucose transport via diffusion (extracellular to periplasm) | UDPglucose [extracellular] <=> UDPglucose [periplasm] | several | - | ECS88_0276 or ECS88_0957 or ECS88_1492 or ECS88_2364 | -
UMPtex: UMP transport via diffusion (extracellular to periplasm) | UMP [extracellular] <=> UMP [periplasm] | several | - | ECS88_0957 or ECS88_1492 or ECS88_2364 or ECS88_0276 | -
URAtex: Uracil transport via diffusion (extracellular to periplasm) | Uracil [extracellular] <=> Uracil [periplasm] | several | - | ECS88_0276 or ECS88_0957 or ECS88_1492 or ECS88_2364 | -
UREAtex: Urea transport via diffusion (extracellular to periplasm) | Urea [extracellular] <=> Urea [periplasm] | several | - | ECS88_0276 or ECS88_0957 or ECS88_1492 or ECS88_2364 | -
VALtex: L-valine transport via diffusion (extracellular to periplasm) | L-Valine [extracellular] <=> L-Valine [periplasm] | several | - | ECS88_0276 or ECS88_0957 or ECS88_1492 or ECS88_2364 | -
XANtex: Xanthine transport via diffusion (extracellular to periplasm) | Xanthine [extracellular] <=> Xanthine [periplasm] | several | - | ECS88_0276 or ECS88_0957 or ECS88_1492 or ECS88_2364 | -
XMPtex: XMP transport via diffusion (extracellular to periplasm) | Xanthosine 5'-phosphate [extracellular] <=> Xanthosine 5'-phosphate [periplasm] | several | - | ECS88_0276 or ECS88_0957 or ECS88_1492 or ECS88_2364 | -
XTSNtex: Xanthosine transport via diffusion (extracellular to periplasm) | Xanthosine [extracellular] <=> Xanthosine [periplasm] | several | - | ECS88_0276 or ECS88_0957 or ECS88_1492 or ECS88_2364 | -
XYLUtex: L-xylulose transport via diffusion (extracellular to periplasm) | L-Xylulose [extracellular] <=> L-Xylulose [periplasm] | several | - | ECS88_0276 or ECS88_0957 or ECS88_1492 or ECS88_2364 | -
XYLtex: D-xylose transport via diffusion (extracellular to periplasm) | D-Xylose [extracellular] <=> D-Xylose [periplasm] | several | - | ECS88_0276 or ECS88_0957 or ECS88_1492 or ECS88_2364 | -
Zn2tex: Zinc (Zn+2) transport via diffusion (extracellular to periplasm) | Zinc [extracellular] <=> Zinc [periplasm] | several | - | ECS88_0276 or ECS88_0957 or ECS88_1492 or ECS88_2364 | -
DARBtex: D-arabinose transport via diffusion (extracellular to periplasm) | D-Arabinose [extracellular] <=> D-Arabinose [periplasm] | several | - | ECS88_0276 or ECS88_0957 or ECS88_1492 or ECS88_2364 | -